658085.0 (lanl/friendlyNets): Transport
Organism: Lachnospiraceae bacterium 5_1_57FAA
128 reactions and 130 genes.
The model file names no subsystems; reactions are grouped by the subsystem or pathway that their identifiers have in BiGG, VMH, KEGG or MetaCyc, so a group may be only a fragment of its pathway.

1. Transport of dicarboxylates, extracellular (rxn05561_c0), EC 2.A.56.-.-
   H+ [extracellular space] + Fumarate [extracellular space] ⇌ Fumarate [cytosol] + H+ [cytosol]
   Genes: EGN33717.1

2. ornithine transport via ABC system (rxn05156_c0), EC 3.6.3.21
   H2O [cytosol] + Ornithine [extracellular space] + ATP [cytosol] → Phosphate [cytosol] + Ornithine [cytosol] + ADP [cytosol] + H+ [cytosol]
   Genes: EGN38427.1

3. D-galactose transport via ABC system (rxn05162_c0)
   Galactose [extracellular space] + H2O [cytosol] + ATP [cytosol] → Galactose [cytosol] + ADP [cytosol] + Phosphate [cytosol] + H+ [cytosol]
   Genes: EGN31664.1 or EGN31657.1 or EGN30769.1 or EGN31663.1 or EGN31662.1

4. Transport of succinate, extracellular (rxn05654_c0), EC 2.A.56.-.-
   Succinate [extracellular space] + H+ [extracellular space] ⇌ Succinate [cytosol] + H+ [cytosol]
   Genes: EGN33717.1

5. L-methionine R-oxide transport via ABC system (rxn05614_c0)
   L-methionine R-oxide [extracellular space] + H2O [cytosol] + ATP [cytosol] → L-methionine R-oxide [cytosol] + ADP [cytosol] + Phosphate [cytosol] + H+ [cytosol]
   Genes: EGN34051.1 and EGN34053.1

6. Lead (Pb+2) ABC transporter (rxn10344_c0)
   Pb [cytosol] + H2O [cytosol] + ATP [cytosol] → Pb [extracellular space] + ADP [cytosol] + Phosphate [cytosol] + H+ [cytosol]
   Genes: EGN39289.1 or EGN34371.1 or EGN39287.1 or EGN34372.1

7. oligopeptide-transporting ATPase (rxn05542_c0), EC 3.6.3.23, 3.A.1.5.-
   L-alanylglycine [extracellular space] + H2O [cytosol] + ATP [cytosol] → L-alanylglycine [cytosol] + ADP [cytosol] + Phosphate [cytosol] + H+ [cytosol]
   Genes: EGN33319.1 or EGN32643.1 or EGN34086.1 or EGN34084.1

8. Dipeptide transport via ABC system (ala-thr) (rxn05545_c0), EC 3.A.1.5.-
   ala-L-Thr-L [extracellular space] + H2O [cytosol] + ATP [cytosol] → ala-L-Thr-L [cytosol] + ADP [cytosol] + Phosphate [cytosol] + H+ [cytosol]
   Genes: EGN33319.1 or EGN32643.1 or EGN34086.1 or EGN34084.1

9. Dipeptide transport via ABC system (ala-glu) (rxn05541_c0), EC 3.A.1.5.-
   ala-L-glu-L [extracellular space] + H2O [cytosol] + ATP [cytosol] → ala-L-glu-L [cytosol] + ADP [cytosol] + Phosphate [cytosol] + H+ [cytosol]
   Genes: EGN33319.1 or EGN32643.1 or EGN34086.1 or EGN34084.1

10. salicin transport via PEP:Pyr PTS (rxn05647_c0)
   Salicin [extracellular space] + Phosphoenolpyruvate [cytosol] ⇌ Salicin-6P [cytosol] + Pyruvate [cytosol]
   Genes: EGN34729.1 or EGN36060.1 or EGN36065.1

11. D-glucosamine transport via PEP:Pyr PTS (rxn05569_c0)
   GLUM [extracellular space] + Phosphoenolpyruvate [cytosol] ⇌ D-Glucosamine phosphate [cytosol] + Pyruvate [cytosol]
   Genes: EGN34729.1 or EGN36060.1 or EGN36065.1

12. D-fructose transport via PEP:Pyr PTS (rxn05560_c0)
   D-Fructose [extracellular space] + Phosphoenolpyruvate [cytosol] ⇌ D-fructose-1-phosphate [cytosol] + Pyruvate [cytosol]
   Genes: EGN36062.1 or EGN34729.1 or EGN36060.1 or EGN36065.1 or EGN36062.1 or EGN36062.1

13. mannitol transport via PEP:Pyr PTS (rxn05617_c0)
   D-Mannitol [extracellular space] + Phosphoenolpyruvate [cytosol] ⇌ D-mannitol-1-phosphate [cytosol] + Pyruvate [cytosol]
   Genes: EGN34729.1 or EGN36060.1 or EGN36065.1

14. maltose transport via PEP:Pyr PTS (rxn05607_c0)
   Maltose [extracellular space] + Phosphoenolpyruvate [cytosol] ⇌ maltose-6-phosphate [cytosol] + Pyruvate [cytosol]
   Genes: EGN34729.1 or EGN36060.1 or EGN36065.1

15. sucrose transport via PEP:Pyr PTS (rxn05655_c0)
   Sucrose [extracellular space] + Phosphoenolpyruvate [cytosol] ⇌ 6-Phosphosucrose [cytosol] + Pyruvate [cytosol]
   Genes: EGN34729.1 or EGN36060.1 or EGN36065.1

16. Galactitol transport via PEP:Pyr PTS (rxn05567_c0)
   Dulcose [extracellular space] + Phosphoenolpyruvate [cytosol] ⇌ Galactitol 1-phosphate [cytosol] + Pyruvate [cytosol]
   Genes: EGN34729.1 or EGN36060.1 or EGN36065.1

17. N-Acetyl-D-glucosamine transport via PEP:Pyr PTS (rxn05485_c0)
   N-Acetyl-D-glucosamine [extracellular space] + Phosphoenolpyruvate [cytosol] ⇌ Pyruvate [cytosol] + N-Acetyl-D-glucosamine 6-phosphate [cytosol]
   Genes: EGN34729.1 or EGN36060.1 or EGN36065.1

18. arbutin transport via PEP:Pyr PTS (rxn05501_c0)
   Ursin [extracellular space] + Phosphoenolpyruvate [cytosol] ⇌ Arbutin-6P [cytosol] + Pyruvate [cytosol]
   Genes: EGN34729.1 or EGN36060.1 or EGN36065.1

19. D-sorbitol transport via PEP:Pyr PTS (periplasm) (rxn09242_c0)
   Sorbitol [extracellular space] + Phosphoenolpyruvate [cytosol] ⇌ Sorbitol 6-phosphate [cytosol] + Pyruvate [cytosol]
   Genes: EGN34729.1 or EGN36060.1 or EGN36065.1

20. D-mannose transport via PEP:Pyr PTS (rxn05610_c0)
   D-Mannose [extracellular space] + Phosphoenolpyruvate [cytosol] ⇌ D-mannose-6-phosphate [cytosol] + Pyruvate [cytosol]
   Genes: EGN34729.1 or EGN36060.1 or EGN36065.1

21. D-glucose transport via PEP:Pyr PTS (rxn05226_c0)
   D-Glucose [extracellular space] + Phosphoenolpyruvate [cytosol] ⇌ D-glucose-6-phosphate [cytosol] + Pyruvate [cytosol]
   Genes: EGN32680.1 or EGN37150.1 or EGN36061.1 or EGN34729.1 or EGN36060.1 or EGN36065.1

22. trehalose transport via PEP:Pyr PTS (rxn02005_c0)
   TRHL [extracellular space] + Phosphoenolpyruvate [cytosol] ⇌ Trehalose 6-phosphate [cytosol] + Pyruvate [cytosol]
   Genes: EGN34729.1 or EGN36060.1 or EGN36065.1

23. cellobiose transport via PEP:Pyr PTS (rxn05518_c0)
   CELB [extracellular space] + Phosphoenolpyruvate [cytosol] ⇌ cellobiose 6-phoshate [cytosol] + Pyruvate [cytosol]
   Genes: EGN30788.1

24. Na+/Proline-L symporter (rxn05221_c0)
   L-Proline [extracellular space] + Na+ [extracellular space] ⇌ L-Proline [cytosol] + Na+ [cytosol]
   Genes: EGN36833.1

25. Cadmium-translocating P-type ATPase (rxn05516_c0), EC 3.6.3.3, 3.6.3.46, 3.A.3.-.-
   Cd2+ [cytosol] + H2O [cytosol] + ATP [cytosol] → Cd2+ [extracellular space] + ADP [cytosol] + Phosphate [cytosol] + H+ [cytosol]
   Genes: EGN39289.1 or EGN34371.1 or EGN39287.1 or EGN34372.1

26. Na+/glutamate symport (rxn05298_c0)
   L-Glutamate [extracellular space] + Na+ [extracellular space] ⇌ L-Glutamate [cytosol] + Na+ [cytosol]
   Genes: EGN30258.1 or EGN39181.1 or EGN32489.1

27. GLUt2 (rxn05297_c0)
   L-Glutamate [extracellular space] + H+ [extracellular space] ⇌ L-Glutamate [cytosol] + H+ [cytosol]
   Genes: EGN30258.1 or EGN39181.1 or EGN32489.1

28. calcium transport in/out via proton antiporter (rxn05514_c0), EC 2.A.19.-.-
   Ca2+ [cytosol] + H+ [extracellular space] ⇌ Ca2+ [extracellular space] + H+ [cytosol]
   Genes: EGN38943.1

29. Branched chain amino acid:H+ symporter (Leucine) (rxn05243_c0)
   L-Leucine [extracellular space] + H+ [extracellular space] ⇌ L-Leucine [cytosol] + H+ [cytosol]
   Genes: EGN39735.1

30. chromate transport out via proton antiport (rxn05526_c0), EC 2.A.51.-.-
   chromate [cytosol] + H+ [extracellular space] ⇌ chromate [extracellular space] + H+ [cytosol]
   Genes: EGN39172.1 or EGN34010.1 or EGN34009.1

31. oligopeptide-transporting ATPase (rxn05539_c0), EC 3.6.3.23, 3.A.1.5.-
   Cys-Gly [extracellular space] + H2O [cytosol] + ATP [cytosol] → Cys-Gly [cytosol] + ADP [cytosol] + Phosphate [cytosol] + H+ [cytosol]
   Genes: EGN33319.1 or EGN33322.1 or EGN30771.1 or EGN32643.1 or EGN34086.1 or EGN34084.1

32. nickel transport via ABC system (rxn05174_c0), EC 3.6.3.24, 7.2.2.i
   Ni2+ [extracellular space] + H2O [cytosol] + ATP [cytosol] → Ni2+ [cytosol] + ADP [cytosol] + Phosphate [cytosol] + H+ [cytosol]
   Genes: EGN34085.1 or EGN34170.1 or EGN34166.1 or EGN34168.1 or EGN34167.1 or EGN34169.1

33. hexanesulfonate transport via ABC system (rxn05585_c0)
   hexanesulfonate [extracellular space] + H2O [cytosol] + ATP [cytosol] → hexanesulfonate [cytosol] + ADP [cytosol] + Phosphate [cytosol] + H+ [cytosol]
   Genes: EGN32994.1 and EGN38547.1

34. potassium irreversible transport via proton symporter (rxn05595_c0), EC 2.A.37.-.-
   K+ [extracellular space] + H+ [extracellular space] ⇌ K+ [cytosol] + H+ [cytosol]
   Genes: EGN37609.1 or EGN37610.1

35. NMN permease (periplasm) (rxn08995_c0)
   Nicotinamide ribonucleotide [extracellular space] ⇌ Nicotinamide ribonucleotide [cytosol]
   Genes: EGN34934.1

36. oligopeptide-transporting ATPase (rxn05535_c0), EC 3.6.3.23, 3.A.1.5.-
   Gly-Met [extracellular space] + H2O [cytosol] + ATP [cytosol] → Gly-Met [cytosol] + ADP [cytosol] + Phosphate [cytosol] + H+ [cytosol]
   Genes: EGN33319.1 or EGN32643.1 or EGN34086.1 or EGN34084.1

37. phosphate-transporting ATPase (rxn05145_c0), EC 3.6.3.27, 3.A.1.7.-, 7.3.2.1
   Phosphate [extracellular space] + H2O [cytosol] + ATP [cytosol] → ADP [cytosol] + 2 Phosphate [cytosol] + H+ [cytosol]
   Genes: EGN37819.1 or EGN30279.1 or EGN36054.1 or EGN33005.1 or EGN38442.1 or EGN32615.1 or EGN39324.1 or EGN34825.1 or EGN39733.1 or EGN39852.1 or EGN34079.1 or EGN33868.1 or EGN37820.1 or EGN37821.1 or EGN37822.1

38. nonpolar-amino-acid-transporting ATPase (rxn05219_c0), EC 3.6.3.22
   L-Methionine [extracellular space] + H2O [cytosol] + ATP [cytosol] → L-Methionine [cytosol] + ADP [cytosol] + Phosphate [cytosol] + H+ [cytosol]
   Genes: EGN34052.1 or (EGN34051.1 and EGN34053.1)

39. ATP phosphohydrolase (polar-amino-acid-importing) (rxn05164_c0), EC 3.6.3.21
   L-Histidine [extracellular space] + H2O [cytosol] + ATP [cytosol] → L-Histidine [cytosol] + ADP [cytosol] + Phosphate [cytosol] + H+ [cytosol]
   Genes: EGN38427.1

40. oligopeptide-transporting ATPase (rxn05533_c0), EC 3.6.3.23, 3.A.1.5.-
   ala-L-asp-L [extracellular space] + H2O [cytosol] + ATP [cytosol] → ala-L-asp-L [cytosol] + ADP [cytosol] + Phosphate [cytosol] + H+ [cytosol]
   Genes: EGN33319.1 or EGN32643.1 or EGN34086.1 or EGN34084.1

41. Branched chain amino acid:H+ symporter (Isoleucine) (rxn05244_c0)
   L-Isoleucine [extracellular space] + H+ [extracellular space] ⇌ H+ [cytosol] + L-Isoleucine [cytosol]
   Genes: EGN39735.1

42. ethanesulfonate transport via ABC system (rxn05552_c0)
   ethanesulfonate [extracellular space] + H2O [cytosol] + ATP [cytosol] → ethanesulfonate [cytosol] + ADP [cytosol] + Phosphate [cytosol] + H+ [cytosol]
   Genes: EGN32994.1 and EGN38547.1

43. ATP phosphohydrolase (taurine-importing) (rxn05172_c0), EC 3.6.3.36, 3.A.1.17.-
   Taurine [extracellular space] + H2O [cytosol] + ATP [cytosol] → Taurine [cytosol] + ADP [cytosol] + Phosphate [cytosol] + H+ [cytosol]
   Genes: EGN32994.1 and EGN38547.1

44. 2-dehydro-3-deoxy-D-gluconate transport via proton symport, reversible (rxn05681_c0)
   2-keto-3-deoxygluconate [extracellular space] + H+ [extracellular space] ⇌ 2-keto-3-deoxygluconate [cytosol] + H+ [cytosol]
   Genes: EGN34832.1

45. Gly-Phe ABC transporters (rxn12850_c0), EC 3.A.1.5.-
   Gly-Phe [extracellular space] + H2O [cytosol] + ATP [cytosol] → ADP [cytosol] + Phosphate [cytosol] + H+ [cytosol] + Gly-Phe [cytosol]
   Genes: EGN33319.1 or EGN32643.1 or EGN34086.1 or EGN34084.1

46. spermidine transport via ABC system (rxn05175_c0), EC 3.6.3.31
   Spermidine [extracellular space] + H2O [cytosol] + ATP [cytosol] → Spermidine [cytosol] + ADP [cytosol] + Phosphate [cytosol] + H+ [cytosol]
   Genes: EGN38393.1 or EGN38391.1 or EGN38393.1 or EGN38392.1

47. L-carnitine outward transport (H+ antiport) (rxn08262_c0)
   Carnitine [extracellular space] + H+ [extracellular space] ⇌ Carnitine [cytosol] + H+ [cytosol]
   Genes: EGN38992.1

48. D-xylose transport in via proton symport (rxn05671_c0)
   Xylose [extracellular space] + H+ [extracellular space] ⇌ Xylose [cytosol] + H+ [cytosol]
   Genes: EGN39168.1 or EGN38469.1

49. D-methionine transport via ABC system (rxn05183_c0), EC 7.4.2.j
   D-Methionine [extracellular space] + H2O [cytosol] + ATP [cytosol] → D-Methionine [cytosol] + ADP [cytosol] + Phosphate [cytosol] + H+ [cytosol]
   Genes: EGN34051.1 and EGN34053.1

50. Aspartate-H+ symport (rxn05217_c0)
   L-Aspartate [extracellular space] + H+ [extracellular space] ⇌ L-Aspartate [cytosol] + H+ [cytosol]
   Genes: EGN30258.1 or EGN39181.1 or EGN32489.1

51. Gly-Cys ABC transporters (rxn12848_c0), EC 3.A.1.5.-
   Gly-Cys [extracellular space] + H2O [cytosol] + ATP [cytosol] → ADP [cytosol] + Phosphate [cytosol] + H+ [cytosol] + Gly-Cys [cytosol]
   Genes: EGN33319.1 or EGN32643.1 or EGN34086.1 or EGN34084.1 or EGN33321.1 or EGN33369.1 or EGN30773.1 or EGN32640.1 or EGN34083.1 or EGN32639.1 or EGN34082.1 or EGN33828.1 or EGN33370.1 or EGN33320.1 or EGN30774.1

52. ATP phosphohydrolase (polar-amino-acid-importing) (rxn05151_c0), EC 3.6.3.21
   L-Lysine [extracellular space] + H2O [cytosol] + ATP [cytosol] → ADP [cytosol] + Phosphate [cytosol] + L-Lysine [cytosol] + H+ [cytosol]
   Genes: EGN38427.1

53. putrescine transport via ABC system (rxn05163_c0), EC 3.6.3.31
   Putrescine [extracellular space] + H2O [cytosol] + ATP [cytosol] → Putrescine [cytosol] + ADP [cytosol] + Phosphate [cytosol] + H+ [cytosol]
   Genes: EGN38393.1 or EGN38391.1 or EGN38393.1 or EGN38392.1

54. NADH dehydrogenase (ubiquinone-8 & 3.5 protons) (rxn10122_c0), EC 1.6.5.3
   NADH [cytosol] + 4.5 H+ [cytosol] + Ubiquinone-8 [cytosol] ⇌ NAD [cytosol] + 3.5 H+ [extracellular space] + Ubiquinol-8 [cytosol]
   Genes: EGN37636.1

55. oligopeptide-transporting ATPase (rxn05547_c0), EC 3.6.3.23, 3.A.1.5.-
   Gly-Gln [extracellular space] + H2O [cytosol] + ATP [cytosol] → ADP [cytosol] + Phosphate [cytosol] + H+ [cytosol] + Gly-Gln [cytosol]
   Genes: EGN33319.1 or EGN32643.1 or EGN34086.1 or EGN34084.1

56. allantoin transport in via proton symport (rxn05682_c0)
   Allantoin [extracellular space] + H+ [extracellular space] ⇌ H+ [cytosol] + Allantoin [cytosol]
   Genes: EGN33969.1 or EGN33971.1

57. riboflavin transport in via proton symport (rxn05645_c0)
   Riboflavin [extracellular space] + H+ [extracellular space] ⇌ H+ [cytosol] + Riboflavin [cytosol]
   Genes: EGN34375.1 or EGN32487.1

58. L-arabinose transport via ABC system (rxn05173_c0)
   L-Arabinose [extracellular space] + H2O [cytosol] + ATP [cytosol] → L-Arabinose [cytosol] + ADP [cytosol] + Phosphate [cytosol] + H+ [cytosol]
   Genes: EGN34712.1

59. cytosine transport in via proton symport (rxn05527_c0)
   Cytosine [extracellular space] + H+ [extracellular space] ⇌ Cytosine [cytosol] + H+ [cytosol]
   Genes: EGN33969.1 or EGN33971.1

60. glycine transport in via sodium symport (periplasm) (rxn08661_c0)
   Glycine [extracellular space] + Na+ [extracellular space] ⇌ Glycine [cytosol] + Na+ [cytosol]
   Genes: EGN38423.1 or EGN37796.1

61. K(+)-importing ATPase (rxn08762_c0), EC 3.6.3.10, 3.6.3.12, 7.2.2.d
   H2O [cytosol] + ATP [cytosol] + K+ [extracellular space] → ADP [cytosol] + Phosphate [cytosol] + H+ [cytosol] + K+ [cytosol]
   Genes: EGN36864.1 or EGN36863.1 or EGN36862.1

62. Thiamine transporter (rxn09657_c0)
   Thiamin [extracellular space] + H+ [extracellular space] ⇌ Thiamin [cytosol] + H+ [cytosol]
   Genes: EGN33969.1 or EGN33971.1

63. iron (II) transport via diffusion (extracellular to periplasm) (rxn08475_c0)
   Fe2+ [cytosol] ⇌ Fe2+ [extracellular space]
   Genes: EGN34739.1 or EGN35370.1 or EGN36452.1 or EGN35369.1

64. monosaccharide-transporting ATPase (rxn05549_c0), EC 3.6.3.17
   Thyminose [extracellular space] + H2O [cytosol] + ATP [cytosol] → Thyminose [cytosol] + ADP [cytosol] + Phosphate [cytosol] + H+ [cytosol]
   Genes: EGN32718.1 and (EGN32707.1 or EGN32717.1)

65. Maltose-ABC transport (rxn05170_c0), EC 3.6.3.18, 3.6.3.19, 3.A.1.1.-
   H2O [cytosol] + ATP [cytosol] + Maltose [extracellular space] → ADP [cytosol] + Phosphate [cytosol] + H+ [cytosol] + Maltose [cytosol]
   Genes: EGN32675.1 or EGN39382.1 or EGN34894.1 or EGN38379.1 or EGN35890.1 or EGN35971.1 or EGN34714.1 or EGN38540.1 or EGN34895.1 or EGN38380.1 or EGN34715.1 or EGN38541.1 or EGN35972.1 or EGN39383.1 or EGN34712.1

66. L-lactate reversible transport via proton symport (rxn05602_c0)
   L-Lactate [extracellular space] + H+ [extracellular space] ⇌ H+ [cytosol] + L-Lactate [cytosol]
   Genes: EGN33963.1

67. Isethionate transport via ABC system (rxn05594_c0)
   Isethionate [extracellular space] + H2O [cytosol] + ATP [cytosol] → Isethionate [cytosol] + ADP [cytosol] + Phosphate [cytosol] + H+ [cytosol]
   Genes: EGN32994.1 and EGN38547.1

68. butanesulfonate transport via ABC system (rxn05512_c0)
   butanesulfonate [extracellular space] + H2O [cytosol] + ATP [cytosol] → butanesulfonate [cytosol] + ADP [cytosol] + Phosphate [cytosol] + H+ [cytosol]
   Genes: EGN32994.1 and EGN38547.1

69. Glycine betaine transport via ABC system (rxn05181_c0), EC 3.A.1.12.-
   BET [extracellular space] + H2O [cytosol] + ATP [cytosol] → BET [cytosol] + ADP [cytosol] + Phosphate [cytosol] + H+ [cytosol]
   Genes: EGN35394.1

70. Glycine betaine transport via proton symport, reversible (rxn05579_c0), EC 2.A.1.6.-
   H+ [extracellular space] + BET [extracellular space] ⇌ H+ [cytosol] + BET [cytosol]
   Genes: EGN38992.1

71. Gly-Try ABC transporters (rxn12851_c0), EC 3.A.1.5.-
   Gly-Tyr [extracellular space] + H2O [cytosol] + ATP [cytosol] → ADP [cytosol] + Phosphate [cytosol] + H+ [cytosol] + Gly-Tyr [cytosol]
   Genes: EGN33319.1 or EGN32643.1 or EGN34086.1 or EGN34084.1

72. Proton sodium antiport (rxn05209_c0)
   H+ [cytosol] + Na+ [extracellular space] ⇌ H+ [extracellular space] + Na+ [cytosol]
   Genes: EGN38943.1 or EGN34813.1 or (EGN39199.1 and (EGN39061.1 or EGN35885.1)) or EGN39061.1 or EGN35885.1

73. Cobalt-ABC transport (rxn05166_c0)
   Co2+ [extracellular space] + H2O [cytosol] + ATP [cytosol] → ADP [cytosol] + Phosphate [cytosol] + H+ [cytosol] + Co2+ [cytosol]
   Genes: EGN37641.1 or EGN37640.1 or EGN37638.1

74. nonpolar-amino-acid-transporting ATPase (rxn05165_c0), EC 3.6.3.22
   H2O [cytosol] + ATP [cytosol] + L-Proline [extracellular space] → ADP [cytosol] + Phosphate [cytosol] + H+ [cytosol] + L-Proline [cytosol]
   Genes: EGN35394.1

75. Nitrate reductase (Ubiquinol-8) (periplasm) (rxn09001_c0), EC 1.7.99.4
   Nitrate [cytosol] + 2 H+ [cytosol] + Ubiquinol-8 [cytosol] → Nitrite [cytosol] + H2O [cytosol] + 2 H+ [extracellular space] + Ubiquinone-8 [cytosol]
   Genes: EGN33358.1

76. Nitrate reductase cytochrome-c type (2 protons translocated) (rxn14427_c0)
   Cytochrome-C-red [cytosol] + 3 H+ [extracellular space] + Nitrate [cytosol] ⇌ Cytochrome-C-ox [cytosol] + H2O [cytosol] + Nitrite [cytosol]
   Genes: EGN33358.1

77. L-methionine S-oxide transport via ABC system (rxn05613_c0)
   L-Methionine S-oxide [extracellular space] + H2O [cytosol] + ATP [cytosol] → L-Methionine S-oxide [cytosol] + ADP [cytosol] + Phosphate [cytosol] + H+ [cytosol]
   Genes: EGN34051.1 and EGN34053.1

78. Mercury (Hg+2) ABC transporter (periplasm) (rxn08715_c0)
   Hg2+ [cytosol] + H2O [cytosol] + ATP [cytosol] → Hg2+ [extracellular space] + ADP [cytosol] + Phosphate [cytosol] + H+ [cytosol]
   Genes: EGN39289.1 or EGN34371.1 or EGN39287.1 or EGN34372.1

79. oligopeptide-transporting ATPase (rxn05544_c0), EC 3.6.3.23, 3.A.1.5.-
   Ala-Leu [extracellular space] + H2O [cytosol] + ATP [cytosol] → ADP [cytosol] + Phosphate [cytosol] + H+ [cytosol] + Ala-Leu [cytosol]
   Genes: EGN33319.1 or EGN32643.1 or EGN34086.1 or EGN34084.1

80. cysteate transport via ABC system (rxn05599_c0)
   L-Cysteate [extracellular space] + H2O [cytosol] + ATP [cytosol] → L-Cysteate [cytosol] + ADP [cytosol] + Phosphate [cytosol] + H+ [cytosol]
   Genes: EGN32994.1 and EGN38547.1

81. oligopeptide-transporting ATPase (rxn05537_c0), EC 3.6.3.23
   gly-asp-L [extracellular space] + H2O [cytosol] + ATP [cytosol] → ADP [cytosol] + Phosphate [cytosol] + H+ [cytosol] + gly-asp-L [cytosol]
   Genes: EGN33319.1 or EGN32643.1 or EGN34086.1 or EGN34084.1

82. phosphate transport in/out via three Na+ symporter (rxn05313_c0), EC 2.A.58.-.-
   Phosphate [extracellular space] + 3 Na+ [extracellular space] ⇌ Phosphate [cytosol] + 3 Na+ [cytosol]
   Genes: EGN32593.1 or EGN30605.1 or EGN39703.1

83. MOPS transport via ABC system (rxn05620_c0)
   MOPS [extracellular space] + H2O [cytosol] + ATP [cytosol] → MOPS [cytosol] + ADP [cytosol] + Phosphate [cytosol] + H+ [cytosol]
   Genes: EGN32994.1 and EGN38547.1

84. sulfoacetate transport via ABC system (rxn05656_c0)
   Sulfoacetate [extracellular space] + H2O [cytosol] + ATP [cytosol] → Sulfoacetate [cytosol] + ADP [cytosol] + Phosphate [cytosol] + H+ [cytosol]
   Genes: EGN32994.1 and EGN38547.1

85. Dipeptide transport via ABC system (gly-pro-L) (rxn05538_c0), EC 3.A.1.5.-
   gly-pro-L [extracellular space] + H2O [cytosol] + ATP [cytosol] → ADP [cytosol] + Phosphate [cytosol] + H+ [cytosol] + gly-pro-L [cytosol]
   Genes: EGN33319.1 or EGN32643.1 or EGN34086.1 or EGN34084.1

86. Gly-Leu ABC transporters (rxn12849_c0), EC 3.A.1.5.-
   Gly-Leu [extracellular space] + H2O [cytosol] + ATP [cytosol] → ADP [cytosol] + Phosphate [cytosol] + H+ [cytosol] + Gly-Leu [cytosol]
   Genes: EGN33319.1 or EGN32643.1 or EGN34086.1 or EGN34084.1

87. Biotin ABC transporter (rxn05223_c0)
   BIOT [extracellular space] + H2O [cytosol] + ATP [cytosol] → ADP [cytosol] + Phosphate [cytosol] + H+ [cytosol] + BIOT [cytosol]
   Genes: EGN30823.1

88. choline transport via proton symport (periplasm) (rxn08213_c0)
   Choline [extracellular space] + H+ [extracellular space] ⇌ H+ [cytosol] + Choline [cytosol]
   Genes: EGN38992.1

89. Dipeptide transport via ABC system (gly-glu) (rxn05534_c0)
   gly-glu-L [extracellular space] + H2O [cytosol] + ATP [cytosol] → ADP [cytosol] + Phosphate [cytosol] + H+ [cytosol] + gly-glu-L [cytosol]
   Genes: EGN33319.1 or EGN32643.1 or EGN34086.1 or EGN34084.1

90. L-valine transport in via proton symport (rxn05669_c0)
   L-Valine [extracellular space] + H+ [extracellular space] ⇌ H+ [cytosol] + L-Valine [cytosol]
   Genes: EGN39735.1

91. methanesulfonate transport via ABC system (rxn05621_c0)
   methanesulfonate [extracellular space] + H2O [cytosol] + ATP [cytosol] → methanesulfonate [cytosol] + ADP [cytosol] + Phosphate [cytosol] + H+ [cytosol]
   Genes: EGN32994.1 and EGN38547.1

92. oligopeptide-transporting ATPase (rxn05540_c0), EC 3.6.3.23, 3.A.1.5.-
   Ala-Gln [extracellular space] + H2O [cytosol] + ATP [cytosol] → ADP [cytosol] + Phosphate [cytosol] + H+ [cytosol] + Ala-Gln [cytosol]
   Genes: EGN33319.1 or EGN32643.1 or EGN34086.1 or EGN34084.1

93. Uracil permease (rxn05197_c0), EC 2.A.40.-.-
   Uracil [extracellular space] + H+ [extracellular space] ⇌ H+ [cytosol] + Uracil [cytosol]
   Genes: EGN33721.1 or EGN33721.1 or EGN33969.1 or EGN33971.1

94. Dipeptide transport via ABC system (met-ala) (rxn05536_c0), EC 3.A.1.5.-
   met-L-ala-L [extracellular space] + H2O [cytosol] + ATP [cytosol] → ADP [cytosol] + Phosphate [cytosol] + H+ [cytosol] + met-L-ala-L [cytosol]
   Genes: EGN33319.1 or EGN32643.1 or EGN34086.1 or EGN34084.1

95. Dipeptide transport via ABC system (gly-asn) (rxn05546_c0), EC 3.A.1.5.-
   gly-asn-L [extracellular space] + H2O [cytosol] + ATP [cytosol] → gly-asn-L [cytosol] + ADP [cytosol] + Phosphate [cytosol] + H+ [cytosol]
   Genes: EGN33319.1 or EGN32643.1 or EGN34086.1 or EGN34084.1

96. oligopeptide-transporting ATPase (rxn05543_c0), EC 3.6.3.23, 3.A.1.5.-
   Ala-His [extracellular space] + H2O [cytosol] + ATP [cytosol] → ADP [cytosol] + Phosphate [cytosol] + H+ [cytosol] + Ala-His [cytosol]
   Genes: EGN33319.1 or EGN32643.1 or EGN34086.1 or EGN34084.1

97. D-Glucose-ABC transport (rxn05147_c0), EC 7.5.2.-
   H2O [cytosol] + ATP [cytosol] + D-Glucose [extracellular space] → ADP [cytosol] + Phosphate [cytosol] + D-Glucose [cytosol] + H+ [cytosol]
   Genes: EGN34712.1

98. D-alanyl-D-alanine (DalaDala) transport via ABC system (periplasm) (rxn08098_c0), EC 3.6.3.23
   Ala-Ala [extracellular space] + H2O [cytosol] + ATP [cytosol] → ADP [cytosol] + Phosphate [cytosol] + H+ [cytosol] + Ala-Ala [cytosol]
   Genes: EGN33322.1 or EGN30771.1

99. Chloride/proton antiport (rxn08233_c0)
   2 Cl- [extracellular space] + H+ [cytosol] ⇌ 2 Cl- [cytosol] + H+ [extracellular space]
   Genes: EGN34841.1

100. H2Ot5 (rxn05319_c0)
   H2O [cytosol] → H2O [extracellular space]

101. Mg2+-importing ATPase (rxn08924_c0), EC 3.6.3.2, 7.2.2.m
   Mg [extracellular space] + H2O [cytosol] + ATP [cytosol] → Mg [cytosol] + ADP [cytosol] + Phosphate [cytosol] + H+ [cytosol]

102. ATP phosphohydrolase (ferric-ion-transporting) (rxn05195_c0), EC 3.6.3.30, 7.2.2.e
   fe3 [extracellular space] + H2O [cytosol] + ATP [cytosol] → fe3 [cytosol] + ADP [cytosol] + Phosphate [cytosol] + H+ [cytosol]

103. O2 transport via diffusion (rxn05468_c0)
   O2 [extracellular space] ⇌ O2 [cytosol]

104. CO2 transporter via diffusion (rxn05467_c0)
   CO2 [extracellular space] ⇌ CO2 [cytosol]

105. ADNt2r (rxn05318_c0)
   H+ [extracellular space] + Adenosine [extracellular space] → H+ [cytosol] + Adenosine [cytosol]

106. CoA transporter (rxn10832_c0)
   CoA [extracellular space] → CoA [cytosol]

107. GTP transport via diffusion (extracellular to periplasm) (rxn08680_c0)
   GTP [extracellular space] → GTP [cytosol]

108. Transport of 7,8-diaminononanoate, extracellular (rxn09689_c0)
   7-8-Diaminononanoate [cytosol] + H+ [cytosol] → H+ [extracellular space] + 7-8-Diaminononanoate [extracellular space]

109. Transport of deoxyadenosine, extracellular (rxn05317_c0)
   H+ [extracellular space] + Deoxyadenosine [extracellular space] → H+ [cytosol] + Deoxyadenosine [cytosol]

110. deoxyguanosine transport in via proton symport (periplasm) (rxn08323_c0)
   H+ [extracellular space] + Deoxyguanosine [extracellular space] → H+ [cytosol] + Deoxyguanosine [cytosol]

111. Heme transport via ABC system (rxn05148_c0)
   H2O [cytosol] + ATP [cytosol] + Heme [extracellular space] → ADP [cytosol] + Phosphate [cytosol] + Heme [cytosol] + H+ [cytosol]

112. ZN2t4 (rxn05315_c0)
   Zn2+ [extracellular space] + H+ [cytosol] + K+ [cytosol] → Zn2+ [cytosol] + H+ [extracellular space] + K+ [extracellular space]

113. L-tryptophan transport in via proton symport (rxn05663_c0), EC 2.A.3.1.-
   L-Tryptophan [extracellular space] + H+ [extracellular space] → L-Tryptophan [cytosol] + H+ [cytosol]

114. manganese transport in via proton symport (rxn05618_c0), EC 2.A.55.-.-
   Mn2+ [extracellular space] + H+ [extracellular space] → Mn2+ [cytosol] + H+ [cytosol]

115. Transport of 8-amino-7-oxononanoate, extracellular (rxn09701_c0)
   H+ [extracellular space] + 8-Amino-7-oxononanoate [extracellular space] → H+ [cytosol] + 8-Amino-7-oxononanoate [cytosol]

116. folate transport via proton simport (rxn05255_c0)
   H+ [extracellular space] + Folate [extracellular space] → H+ [cytosol] + Folate [cytosol]

117. 1,2 diacylglycerol transport via flipping (periplasm to cytoplasm, n-C18:0) (rxn07917_c0)
   1,2-Diacyl-sn-glycerol dioctadecanoyl [extracellular space] → 1,2-Diacyl-sn-glycerol dioctadecanoyl [cytosol]

118. Reduced glutathione via ABC system (periplasm) (rxn08676_c0), EC 7.4.2.i
   H2O [cytosol] + ATP [cytosol] + GSH [extracellular space] → ADP [cytosol] + Phosphate [cytosol] + GSH [cytosol] + H+ [cytosol]

119. magnesium (Mg+2) transport in/out via proton antiport (periplasm) (rxn08921_c0)
   2 H+ [cytosol] + Mg [extracellular space] → 2 H+ [extracellular space] + Mg [cytosol]

120. TRANS-RXNBWI-115525 (rxn29260_c0)
   H+ [cytosol] + fe3 [extracellular space] → H+ [extracellular space] + fe3 [cytosol]

121. Copper transport via ABC system (rxn10481_c0)
   Cu2+ [extracellular space] + H2O [cytosol] + ATP [cytosol] → Cu2+ [cytosol] + ADP [cytosol] + Phosphate [cytosol] + H+ [cytosol]
   Genes: EGN39289.1 or EGN34371.1 or EGN39287.1 or EGN34372.1

122. Copper-transporting ATPase (rxn05528_c0), EC 3.6.3.-, 3.6.3.4, 3.A.3.-.-
   H2O [cytosol] + ATP [cytosol] + Cu2+ [cytosol] → ADP [cytosol] + Phosphate [cytosol] + Cu2+ [extracellular space] + H+ [cytosol]
   Genes: EGN39289.1 or EGN34371.1 or EGN39287.1 or EGN34372.1

123. monosaccharide-transporting ATPase (rxn05160_c0), EC 3.6.3.17
   D-Ribose [extracellular space] + H2O [cytosol] + ATP [cytosol] → ADP [cytosol] + Phosphate [cytosol] + H+ [cytosol] + D-Ribose [cytosol]
   Genes: EGN32718.1 and (EGN32707.1 or EGN32717.1)

124. D-ribose transport out via ABC system (rxn05644_c0), EC 3.A.1.2.-
   H2O [cytosol] + ATP [cytosol] + D-Ribose [cytosol] → ADP [cytosol] + Phosphate [cytosol] + H+ [cytosol] + D-Ribose [extracellular space]
   Genes: EGN32718.1 and (EGN32707.1 or EGN32717.1)

125. ATP phosphohydrolase (polar-amino-acid-importing) (rxn05155_c0), EC 3.6.3.21, 7.4.2.1
   L-Glutamine [extracellular space] + H2O [cytosol] + ATP [cytosol] → ADP [cytosol] + Phosphate [cytosol] + L-Glutamine [cytosol] + H+ [cytosol]
   Genes: EGN36399.1

126. L-glutamine transport in via proton antiport (vacuolar) (rxn13301_c0)
   L-Glutamine [cytosol] + H+ [extracellular space] → L-Glutamine [extracellular space] + H+ [cytosol]

127. cytochrome-aa oxidase (2 protons translocated) (rxn14424_c0)
   cytochrome-aa-red [cytosol] + 0.5 O2 [cytosol] + 4 H+ [cytosol] → cytochrome-aa-ox [cytosol] + H2O [cytosol] + 2 H+ [extracellular space]

128. cytochrome-aa reductase (menaquinol: 2 protons) (rxn14423_c0)
   Menaquinol 8 [cytosol] + cytochrome-aa-ox [cytosol] → 2 H+ [extracellular space] + Menaquinone 8 [cytosol] + cytochrome-aa-red [cytosol]